Chloroalkane and chloroalkene degradation - Nocardioides sp. QY071
KEGG pathway nocq00625
Organism: Nocardioides sp. QY071 (Prokaryotes > Bacteria > Actinomycetota > Nocardioides)
Projected from a reference pathway through KEGG orthologs, so not all of it need apply to this organism.
Only part of this genome's gene assignments is listed here.
Class: Metabolism > Xenobiotics biodegradation and metabolism

Reactions
Formaldehyde => Formate. 2 Formaldehyde + H2O <=> Formate + Methanol (R00614, EC 1.2.98.1). Catalysed by formaldehyde dismutase / methanol dehydrogenase: mdo (QI633_24135).
trans-3-Chloro-2-propene-1-ol => trans-3-Chloroallyl aldehyde. trans-3-Chloro-2-propene-1-ol + NAD+ <=> trans-3-Chloroallyl aldehyde + NADH + H+ (R05233, EC 1.1.1.1). Catalysed by alcohol dehydrogenase, propanol-preferring: QI633_12360.
cis-3-Chloro-2-propene-1-ol => cis-3-Chloroallyl aldehyde. cis-3-Chloro-2-propene-1-ol + NAD+ <=> cis-3-Chloroallyl aldehyde + NADH + H+ (R05234, EC 1.1.1.1). Catalysed by alcohol dehydrogenase, propanol-preferring: QI633_12360.
